One subsystem of Gut microbiome atlas model msp_0176, a genome-scale metabolic model of Prevotella sp. P4-65 & P4-76 & P5-60 & P5-119 & P5-125 & CAG:592 (metagenomic species pangenome msp_0176): 16 reactions.
The model file names no subsystems; reactions are grouped by the subsystem or pathway that their identifiers have in BiGG, VMH, KEGG or MetaCyc, so a group may be only a fragment of its pathway.

reaction | equation | compartment | EC | gene rule | PMID
5,6,7,8-Tetrahydrofolate:NAD+ oxidoreductase | NADH + H+ + Dihydrofolate → NAD + Tetrahydrofolate | cytosol | 1.5.1.3 | - | -
dihydrofolate reductase | 2 NADP + Tetrahydrofolate → 2 NADPH + 2 H+ + Folate | cytosol | 1.5.1.3 | - | -
5,6,7,8-Tetrahydrofolate:NAD+ oxidoreductase | 2 NAD + Tetrahydrofolate ⇌ 2 NADH + 2 H+ + Folate | cytosol | 1.5.1.3 | - | -
5,6,7,8-Tetrahydrofolate:NADP+ oxidoreductase | NADPH + H+ + Dihydrofolate → NADP + Tetrahydrofolate | cytosol | 1.5.1.3 | - | -
5,10-methylenetetrahydrofolate:NADP+ oxidoreductase | NADP + 5-10-Methylenetetrahydrofolate ⇌ NADPH + 5-10-Methenyltetrahydrofolate | cytosol | 1.5.1.5 | - | -
5,10-Methenyltetrahydrofolate 5-hydrolase(decyclizing) | H2O + 5-10-Methenyltetrahydrofolate ⇌ H+ + 10-Formyltetrahydrofolate | cytosol | 3.5.4.9, 6.3.4.3 | - | -
10-Formyltetrahydrofolate:L-methionyl-tRNA N-formyltransferase | 10-Formyltetrahydrofolate + L-Methionyl-tRNA → H+ + Tetrahydrofolate + N-Formylmethionyl-tRNA | cytosol | 2.1.2.9 | - | -
S-Aminomethyldihydrolipoylprotein:(6S)-tetrahydrofolate | H2O + 5-10-Methenyltetrahydrofolate ⇌ H+ + 5-Formyltetrahydrofolate | cytosol | 2.1.2.10 | - | -
5-Formyltetrahydrofolate cyclo-ligase (ADP-forming) | ATP + 5-Formyltetrahydrofolate → ADP + Phosphate + 5-10-Methenyltetrahydrofolate | cytosol | 6.3.3.2 | - | -
rxn03005 | H2O + 5-10-Methenyltetrahydrofolate + GAR → 2 H+ + Tetrahydrofolate + N-Formyl-GAR | cytosol | 2.1.2.2 | - | -
5-Formyltetrahydrofolate:L-glutamate N-formiminotransferase | L-Glutamate + 5-Formyltetrahydrofolate → H+ + Tetrahydrofolate + N-Formyl-L-glutamate | cytosol | 2.1.2.5 | - | -
5-methyltetrahydrofolate:NADP+ oxidoreductase | NADPH + H+ + 5-10-Methylenetetrahydrofolate → NADP + 5-Methyltetrahydrofolate | cytosol | 1.5.1.20, 1.7.99.5 | - | -
Dihydrofolate:NAD+ oxidoreductase | NAD + Dihydrofolate → NADH + H+ + Folate | cytosol | 1.5.1.3 | - | -
Dihydrofolate:NADP+ oxidoreductase | NADP + Dihydrofolate → NADPH + H+ + Folate | cytosol | 1.5.1.3 | - | -
5-Formiminotetrahydrofolate ammonia-lyase (cyclizing) | 2 H+ + 5-Formiminotetrahydrofolate → NH3 + 5-10-Methenyltetrahydrofolate | cytosol | 4.3.1.4 | - | -
5-methyltetrahydrofolate:NAD+ oxidoreductase | NADH + H+ + 5-10-Methylenetetrahydrofolate → NAD + 5-Methyltetrahydrofolate | cytosol | 1.5.1.20 | - | -

Subsystem: One carbon pool by folate